Path2Models BMID000000141812: Carbon fixation in photosynthetic organisms
Organism: Arthromitus sp. (strain SFB-mouse-Japan)
14 reactions and 12 genes.
The model assigns no subsystems; reactions are grouped by the KEGG pathway of their KEGG reaction, so a group may be only a fragment of its pathway. Arrows are two-way because the pipeline did not curate directions.

1. D-fructose-1,6-bisphosphate D-glyceraldehyde-3-phosphate-lyase (glycerone-phosphate-forming) (MNXR2184_i), EC 4.1.2.13
   D-fructofuranose 1,6-bisphosphate(4-) <-> D-glyceraldehyde 3-phosphate + glycerone phosphate  (intracellular)
   Genes: SFBM_1314

2. D-glyceraldehyde-3-phosphate:NAD+ oxidoreductase (phosphorylating) (MNXR2549_i), EC 1.2.1.12, 1.2.1.13, 1.2.1.59
   H(+) + NADH(2-) + 3-phosphonato-D-glyceroyl phosphate(4-) <-> D-glyceraldehyde 3-phosphate + NAD(+) + phosphate  (intracellular)
   Genes: SFBM_0193

3. D-glyceraldehyde-3-phosphate aldose-ketose-isomerase (MNXR5115_i), EC 5.3.1.1
   glycerone phosphate <-> D-glyceraldehyde 3-phosphate  (intracellular)
   Genes: SFBM_0195

4. Sedoheptulose-7-phosphate:D-glyceraldehyde-3-phosphate glycolaldehyde transferase (MNXR56324_i), EC 2.2.1.1
   sedoheptulose 7-phosphate(2-) + D-glyceraldehyde 3-phosphate <-> D-xylulose 5-phosphate(2-) + D-ribose 5-phosphate  (intracellular)
   Genes: SFBM_1466 or SFBM_1467

5. D-ribose-5-phosphate aldose-ketose-isomerase (MNXR55894_i), EC 5.3.1.20, 5.3.1.6
   D-ribulose 5-phosphate(2-) <-> D-ribose 5-phosphate  (intracellular)
   Genes: SFBM_0593

6. D-Ribulose-5-phosphate 3-epimerase (MNXR4653_i), EC 5.1.3.1
   D-xylulose 5-phosphate(2-) <-> D-ribulose 5-phosphate(2-)  (intracellular)
   Genes: SFBM_0328

7. D-Fructose 6-phosphate:D-glyceraldehyde-3-phosphate glycolaldehyde transferase (MNXR35646_i), EC 2.2.1.1
   D-xylulose 5-phosphate(2-) + D-erythrose 4-phosphate(2-) <-> D-glyceraldehyde 3-phosphate + beta-D-fructofuranose 6-phosphate(2-)  (intracellular)
   Genes: SFBM_1466 or SFBM_1467

8. D-glyceraldehyde-3-phosphate:NADP+ oxidoreductase (phosphorylating) (MNXR2550_i), EC 1.2.1.13, 1.2.1.59
   H(+) + 3-phosphonato-D-glyceroyl phosphate(4-) + NADPH <-> NADP(+) + D-glyceraldehyde 3-phosphate + phosphate  (intracellular)
   Genes: SFBM_0193

9. D-Fructose-1,6-bisphosphate 1-phosphohydrolase (MNXR39683_i), EC 3.1.3.11
   H2O + D-fructofuranose 1,6-bisphosphate(4-) <-> beta-D-fructofuranose 6-phosphate(2-) + phosphate  (intracellular)
   Genes: SFBM_0083 or SFBM_1234

10. Sedoheptulose 1,7-bisphosphate D-glyceraldehyde-3-phosphate-lyase (MNXR2186_i), EC 4.1.2.-, 4.1.2.13
   D-erythrose 4-phosphate(2-) + glycerone phosphate <-> sedoheptulose 1,7-bisphosphate(4-)  (intracellular)
   Genes: SFBM_1314

11. ATP:3-phospho-D-glycerate 1-phosphotransferase (MNXR4189_i), EC 2.7.2.3
   3-phosphonato-D-glyceroyl phosphate(4-) + ADP <-> 3-phospho-D-glycerate + ATP  (intracellular)
   Genes: SFBM_0194

12. L-Aspartate:2-oxoglutarate aminotransferase (MNXR32641_i), EC 2.6.1.1
   oxaloacetate + L-glutamate <-> 2-oxoglutarate + L-aspartate(1-)  (intracellular)
   Genes: SFBM_0761

13. L-Alanine:2-oxoglutarate aminotransferase (MNXR32635_i), EC 2.6.1.2
   pyruvate + L-glutamate <-> 2-oxoglutarate + L-alanine zwitterion  (intracellular)
   Genes: SFBM_0761

14. ATP:pyruvate,phosphate phosphotransferase (MNXR4389_i), EC 2.7.9.1
   pyruvate + ATP + phosphate <-> H(+) + diphosphate(3-) + AMP + phosphoenolpyruvate  (intracellular)
   Genes: SFBM_0533